One subsystem of Lactobacillus fermentum 28-3-CHN (Tjmoutinho/Lactobacillus), a genome-scale metabolic model of Limosilactobacillus fermentum: 13 reactions and 16 genes.
The model file names no subsystems; reactions are grouped by the subsystem or pathway that their identifiers have in BiGG, VMH, KEGG or MetaCyc, so a group may be only a fragment of its pathway.

1. Succinate-semialdehyde:NADP+ oxidoreductase, EC 1.2.1.16, 1.2.1.79
   H2O + NADP + 4-Oxobutanoate → NADPH + Succinate + 2 H+  (cytosol)
   Genes: 575599_._3_._peg_._446

2. N-Acetyl-L-aspartate amidohydrolase, EC 3.5.1.15
   H2O + N-Acetyl-L-aspartate ⇌ Acetate + L-Aspartate  (cytosol)
   Genes: 575599_._3_._peg_._669

3. L-aspartate:L-glutamine amido-ligase (AMP-forming), EC 6.3.5.4
   H2O + ATP + L-Aspartate + L-Glutamine → PPi + AMP + L-Glutamate + 2 H+ + L-Asparagine  (cytosol)
   Genes: 575599_._3_._peg_._1679

4. L-Glutamate:ammonia ligase (ADP-forming), EC 6.3.1.2
   ATP + NH3 + L-Glutamate → ADP + Phosphate + L-Glutamine + H+  (cytosol)
   Genes: 575599_._3_._peg_._1547

5. L-Glutamate:NADP+ oxidoreductase (transaminating), EC 1.4.1.13
   NADP + 2 L-Glutamate ⇌ NADPH + 2-Oxoglutarate + L-Glutamine + H+  (cytosol)
   Genes: 575599_._3_._peg_._337 and 575599_._3_._peg_._338

6. L-Aspartate:2-oxoglutarate aminotransferase, EC 2.6.1.1
   2-Oxoglutarate + L-Aspartate ⇌ L-Glutamate + Oxaloacetate  (cytosol)
   Genes: 575599_._3_._peg_._1003 or 575599_._3_._peg_._1218 or 575599_._3_._peg_._193 or 575599_._3_._peg_._950

7. L-glutamate 1-carboxy-lyase (4-aminobutanoate-forming), EC 4.1.1.15
   L-Glutamate + H+ → CO2 + GABA  (cytosol)
   Genes: 575599_._3_._peg_._908

8. L-Aspartate:ammonia ligase (AMP-forming), EC 6.3.1.1, 6.3.5.4
   ATP + NH3 + L-Aspartate → PPi + AMP + 2 H+ + L-Asparagine  (cytosol)
   Genes: 575599_._3_._peg_._715

9. L-Citrulline:L-aspartate ligase (AMP-forming), EC 6.3.4.5
   ATP + L-Aspartate + Citrulline ⇌ PPi + AMP + 2 H+ + L-Argininosuccinate  (cytosol)
   Genes: 575599_._3_._peg_._692

10. 2-(Nomega-L-arginino)succinate arginine-lyase (fumarate-forming), EC 4.3.2.1
   L-Argininosuccinate ⇌ L-Arginine + Fumarate  (cytosol)
   Genes: 575599_._3_._peg_._693

11. L-Alanine:glyoxylate aminotransferase, EC 2.6.1.44
   L-Alanine + Glyoxalate ⇌ Pyruvate + Glycine  (cytosol)
   Genes: 575599_._3_._peg_._1702 and 575599_._3_._peg_._1702

12. Succinate-semialdehyde:NAD+ oxidoreductase, EC 1.2.1.16, 1.2.1.24
   H2O + NAD + 4-Oxobutanoate → NADH + Succinate + 2 H+  (cytosol)
   Genes: 575599_._3_._peg_._446

13. Carbon-dioxide:ammonia ligase (ADP-forming,carbamate-phosphorylating), EC 6.3.4.16, 6.3.4.16-
   H2O + 2 ATP + CO2 + NH3 ⇌ 2 ADP + Phosphate + 3 H+ + Carbamoylphosphate  (cytosol)
   Genes: 575599_._3_._peg_._1741

Subsystem: Alanine, aspartate and glutamate metabolism